Metabolic pathways - Schlesneria sphaerica (part 2 of 3)
KEGG pathway sspe01100
Organism: Schlesneria sphaerica (Prokaryotes > Bacteria > Planctomycetota > Schlesneria)
Derived from the reference map by orthology, which does not show that the pathway is active here.
Only part of this genome's gene assignments is listed here.

## Deoxyribonucleotide biosynthesis, ADP/GDP/CDP/UDP => dATP/dGTP/dCTP/dUTP (module M00053, partly present)
5) New starting compound: CDP <=> dCDP. Reaction R02024.
6) dCDP <=> dCTP. ATP + dCDP <=> ADP + dCTP (R02326, EC 2.7.4.6). Catalysed by nucleoside-diphosphate kinase: ndk.
7) New starting compound: UDP <=> dUDP. Reaction R02018.
8) dUDP <=> dUTP. ATP + dUDP <=> ADP + dUTP (R02331, EC 2.7.4.6). Catalysed by nucleoside-diphosphate kinase: ndk.

## ADP-LDmanHep biosynthesis, sedoheptulose-7P => ADP-LDmanHep (module M00064, partly present)
1) Sedoheptulose 7-phosphate <=> D-glycero-beta-D-manno-Heptose 7-phosphate (R05645, EC 5.3.1.28). Catalysed by D-sedoheptulose 7-phosphate isomerase: ACGY09_05020.
2) D-glycero-beta-D-manno-Heptose 7-phosphate <=> D-glycero-beta-D-manno-Heptose 1,7-bisphosphate. ATP + D-glycero-beta-D-manno-Heptose 7-phosphate <=> ADP + D-glycero-beta-D-manno-Heptose 1,7-bisphosphate (R05646, EC 2.7.1.167). Catalysed by D-beta-D-heptose 7-phosphate kinase / D-beta-D-heptose 1-phosphate adenosyltransferase: rfaE2 (ACGY09_23870).
3) D-glycero-beta-D-manno-Heptose 1,7-bisphosphate <=> D-glycero-beta-D-manno-Heptose 1-phosphate. D-glycero-beta-D-manno-Heptose 1,7-bisphosphate + H2O <=> D-glycero-beta-D-manno-Heptose 1-phosphate + Orthophosphate (R05647, EC 3.1.3.82). Catalysed by D-glycero-D-manno-heptose 1,7-bisphosphate phosphatase: gmhB (ACGY09_05340).
4) D-glycero-beta-D-manno-Heptose 1-phosphate <=> ADP-D-glycero-beta-D-manno-heptose. ATP + D-glycero-beta-D-manno-Heptose 1-phosphate <=> Diphosphate + ADP-D-glycero-beta-D-manno-heptose (R05644, EC 2.7.7.70). Catalysed by D-beta-D-heptose 7-phosphate kinase / D-beta-D-heptose 1-phosphate adenosyltransferase: rfaE2.
5) ADP-D-glycero-beta-D-manno-heptose <=> ADP-L-glycero-beta-D-manno-heptose. Reaction R05176.

## NAD biosynthesis, aspartate => quinolinate => NAD (module M00115, partly present)
1) L-Aspartate <=> Iminoaspartate. L-Aspartate + Oxygen <=> Iminoaspartate + Hydrogen peroxide (R00481, EC 1.4.3.16). Catalysed by L-aspartate oxidase: nadB (ACGY09_03510).
2) Iminoaspartate <=> Quinolinate. Quinolinate + 2 H2O + Orthophosphate <=> Iminoaspartate + Glycerone phosphate (R04292, EC 2.5.1.72). Catalysed by quinolinate synthase: nadA (ACGY09_24505).
3) Quinolinate <=> Nicotinate D-ribonucleotide. Nicotinate D-ribonucleotide + Diphosphate + CO2 <=> Quinolinate + 5-Phospho-alpha-D-ribose 1-diphosphate (R03348, EC 2.4.2.19). Catalysed by nicotinate-nucleotide pyrophosphorylase (carboxylating): nadC (ACGY09_14710).
4) Nicotinate D-ribonucleotide <=> Deamino-NAD+. ATP + Nicotinate D-ribonucleotide <=> Diphosphate + Deamino-NAD+ (R03005, EC 2.7.7.18). Catalysed by nicotinate-nucleotide adenylyltransferase: nadD (ACGY09_23525).
5) Deamino-NAD+ <=> NAD+. Reaction R00189 or R00257.

## Glycine cleavage system (module M00621, partly present)
1) Glycine + Lipoylprotein <=> [Protein]-S8-aminomethyldihydrolipoyllysine + CO2 (R03425, EC 1.4.4.2). Catalysed by glycine cleavage system P protein (glycine dehydrogenase) subunit 1: gcvPA (ACGY09_17415).
2) [Protein]-S8-aminomethyldihydrolipoyllysine + Tetrahydrofolate <=> Dihydrolipoylprotein + 5,10-Methylenetetrahydrofolate + Ammonia (R04125, EC 2.1.2.10). Catalysed by glycine cleavage system T protein (aminomethyltransferase): gcvT (ACGY09_22575).
3) Dihydrolipoylprotein <=> Lipoylprotein. Dihydrolipoylprotein + NAD+ <=> Lipoylprotein + NADH + H+ (R03815, EC 1.8.1.4). Catalysed by dihydrolipoyl dehydrogenase: lpdA (ACGY09_07015), lpdA (ACGY09_20035).
4) From the substrate of step 2: Glycine + Tetrahydrofolate <=> Ammonia + 5,10-Methylenetetrahydrofolate. Glycine + Tetrahydrofolate + NAD+ <=> 5,10-Methylenetetrahydrofolate + Ammonia + CO2 + NADH + H+ (R01221, EC 1.4.1.27). Catalysed by glycine cleavage system P protein (glycine dehydrogenase) subunit 1: gcvPA; dihydrolipoyl dehydrogenase: lpdA; glycine cleavage system T protein (aminomethyltransferase): gcvT.

## Molybdenum cofactor biosynthesis, GTP => molybdenum cofactor (module M00880, partly present)
1) GTP <=> (8S)-3',8-Cyclo-7,8-dihydroguanosine 5'-triphosphate. GTP + S-Adenosyl-L-methionine + Reduced acceptor <=> (8S)-3',8-Cyclo-7,8-dihydroguanosine 5'-triphosphate + 5'-Deoxyadenosine + L-Methionine + Acceptor (R09394, EC 4.1.99.22). Catalysed by GTP 3',8-cyclase: moaA (ACGY09_13955).
2) (8S)-3',8-Cyclo-7,8-dihydroguanosine 5'-triphosphate <=> Precursor Z. (8S)-3',8-Cyclo-7,8-dihydroguanosine 5'-triphosphate + H2O <=> Precursor Z + Diphosphate (R11372, EC 4.6.1.17). Catalysed by cyclic pyranopterin monophosphate synthase: moaC (ACGY09_23005).
3) Precursor Z <=> Molybdopterin. Precursor Z + 2 Thiocarboxy-[sulfur-carrier protein] <=> Molybdopterin + 2 Sulfur-carrier protein (R09395, EC 2.8.1.12). Catalysed by molybdopterin synthase catalytic subunit: ACGY09_13960.
4) Molybdopterin <=> Adenylated molybdopterin. ATP + Molybdopterin <=> Diphosphate + Adenylated molybdopterin (R09726, EC 2.7.7.75). Catalysed by molybdopterin adenylyltransferase: mog (ACGY09_02045).
5) Adenylated molybdopterin <=> Molybdoenzyme molybdenum cofactor. Reaction R09735.

## Pyrimidine deoxyribonucleotide biosynthesis, UDP => dTTP (module M00938, partly present)
1) UDP <=> dUDP. Reaction R02018.
2) dUDP <=> dUTP. Reaction R02331 (ndk), as in step 8 of module M00053.
3) dUTP <=> dUMP. Reaction R02100.
4) dUMP <=> dTMP. 5,10-Methylenetetrahydrofolate + dUMP + NADPH + H+ <=> Tetrahydrofolate + dTMP + NADP+ (R06613, EC 2.1.1.148). Catalysed by thymidylate synthase (FAD): thyX (ACGY09_19270).
5) dTMP <=> dTDP. ATP + dTMP <=> ADP + dTDP (R02094, EC 2.7.4.9). Catalysed by dTMP kinase: tmk (ACGY09_18650).
6) dTDP <=> dTTP. ATP + dTDP <=> ADP + dTTP (R02093, EC 2.7.4.6). Catalysed by nucleoside-diphosphate kinase: ndk.

## UDP-MurNAc biosynthesis, Fru-6P => UDP-MurNAc (module M00995, partly present)
1) D-Fructose 6-phosphate <=> D-Glucosamine 6-phosphate. L-Glutamine + D-Fructose 6-phosphate <=> L-Glutamate + D-Glucosamine 6-phosphate (R00768, EC 2.6.1.16). Catalysed by glutamine---fructose-6-phosphate transaminase (isomerizing): glmS (ACGY09_05560).
2) D-Glucosamine 6-phosphate <=> alpha-D-Glucosamine 1-phosphate. Reaction R02060.
3) alpha-D-Glucosamine 1-phosphate <=> N-Acetyl-alpha-D-glucosamine 1-phosphate. Reaction R05332.
4) N-Acetyl-alpha-D-glucosamine 1-phosphate <=> UDP-N-acetyl-alpha-D-glucosamine. Reaction R00416.
5) UDP-N-acetyl-alpha-D-glucosamine <=> UDP-N-acetyl-3-(1-carboxyvinyl)-D-glucosamine. Phosphoenolpyruvate + UDP-N-acetyl-alpha-D-glucosamine <=> UDP-N-acetyl-3-(1-carboxyvinyl)-D-glucosamine + Orthophosphate (R00660, EC 2.5.1.7). Catalysed by UDP-N-acetylglucosamine 1-carboxyvinyltransferase: murA (ACGY09_09125).
6) UDP-N-acetyl-3-(1-carboxyvinyl)-D-glucosamine <=> UDP-N-acetylmuramate. UDP-N-acetylmuramate + NAD+ <=> UDP-N-acetyl-3-(1-carboxyvinyl)-D-glucosamine + NADH + H+ (R03191, EC 1.3.1.98). Catalysed by UDP-N-acetylmuramate dehydrogenase: murB (ACGY09_17390). Alternatively: UDP-N-acetylmuramate + NADP+ <=> UDP-N-acetyl-3-(1-carboxyvinyl)-D-glucosamine + NADPH + H+ (R03192, EC 1.3.1.98). Catalysed by UDP-N-acetylmuramate dehydrogenase: murB.

## Phenylalanine biosynthesis, chorismate => phenylpyruvate => phenylalanine (module M00024, partly present)
1) Chorismate <=> Prephenate (R01715, EC 5.4.99.5). Catalysed by chorismate mutase: aroH (ACGY09_10445); chorismate mutase / prephenate dehydratase: pheA (ACGY09_12390).
2) Prephenate <=> Phenylpyruvate. Prephenate <=> Phenylpyruvate + H2O + CO2 (R01373, EC 4.2.1.51). Catalysed by chorismate mutase / prephenate dehydratase: pheA.
3) Phenylpyruvate <=> L-Phenylalanine. L-Phenylalanine + 2-Oxoglutarate <=> Phenylpyruvate + L-Glutamate (R00694, EC 2.6.1.1, 2.6.1.9). Catalysed by aspartate aminotransferase: ACGY09_20260; histidinol-phosphate aminotransferase: hisC.

## Pyrimidine ribonucleotide biosynthesis, UMP => UDP/UTP,CDP/CTP (module M00052, partly present)
1) UMP <=> UDP. ATP + UMP <=> ADP + UDP (R00158, EC 2.7.4.22). Catalysed by uridylate kinase: pyrH (ACGY09_22450).
2) UDP <=> UTP. ATP + UDP <=> ADP + UTP (R00156, EC 2.7.4.6). Catalysed by nucleoside-diphosphate kinase: ndk.
3) UTP <=> CTP. Reaction R00571 or R00573.
4) CTP <=> CDP. ATP + CDP <=> ADP + CTP (R00570, EC 2.7.4.6). Catalysed by nucleoside-diphosphate kinase: ndk.

## C1-unit interconversion, prokaryotes (module M00140, partly present)
1) Tetrahydrofolate <=> 5,10-Methylenetetrahydrofolate. 5,10-Methylenetetrahydrofolate + Glycine + H2O <=> Tetrahydrofolate + L-Serine (R00945, EC 2.1.2.1). Catalysed by glycine hydroxymethyltransferase: glyA (ACGY09_20955).
2) 5,10-Methylenetetrahydrofolate <=> 5,10-Methenyltetrahydrofolate. 5,10-Methylenetetrahydrofolate + NADP+ <=> 5,10-Methenyltetrahydrofolate + NADPH (R01220, EC 1.5.1.5). Catalysed by methylenetetrahydrofolate dehydrogenase (NADP+) / methenyltetrahydrofolate cyclohydrolase: folD (ACGY09_17650).
3) 5,10-Methenyltetrahydrofolate <=> 10-Formyltetrahydrofolate. 5,10-Methenyltetrahydrofolate + H2O <=> 10-Formyltetrahydrofolate + H+ (R01655, EC 3.5.4.9). Catalysed by methylenetetrahydrofolate dehydrogenase (NADP+) / methenyltetrahydrofolate cyclohydrolase: folD.
4) 10-Formyltetrahydrofolate <=> Tetrahydrofolate. Reaction R00943.

## Pantothenate biosynthesis, valine/L-aspartate => pantothenate (module M00119, partly present)
1) L-Valine <=> 3-Methyl-2-oxobutanoic acid. Reaction R01214.
2) 3-Methyl-2-oxobutanoic acid <=> 2-Dehydropantoate. 5,10-Methylenetetrahydrofolate + 3-Methyl-2-oxobutanoic acid + H2O <=> Tetrahydrofolate + 2-Dehydropantoate (R01226, EC 2.1.2.11). Catalysed by 3-methyl-2-oxobutanoate hydroxymethyltransferase: panB (ACGY09_01180).
3) 2-Dehydropantoate <=> (R)-Pantoate. Reaction R02472.
4) New starting compound: L-Aspartate <=> beta-Alanine. L-Aspartate <=> beta-Alanine + CO2 (R00489, EC 4.1.1.11). Catalysed by aspartate 1-decarboxylase: panD (ACGY09_23940).
5) (R)-Pantoate + beta-Alanine <=> Pantothenate. ATP + (R)-Pantoate + beta-Alanine <=> AMP + Diphosphate + Pantothenate (R02473, EC 6.3.2.1). Catalysed by pantoate--beta-alanine ligase: panC (ACGY09_06805).

## C4-dicarboxylic acid cycle, phosphoenolpyruvate carboxykinase type (module M00170, partly present)
1) Phosphoenolpyruvate <=> Oxaloacetate. Orthophosphate + Oxaloacetate <=> H2O + Phosphoenolpyruvate + CO2 (R00345, EC 4.1.1.31). Catalysed by phosphoenolpyruvate carboxylase: ppc (ACGY09_10340).
2) Oxaloacetate <=> L-Aspartate. L-Aspartate + 2-Oxoglutarate <=> Oxaloacetate + L-Glutamate (R00355, EC 2.6.1.1). Catalysed by aspartate aminotransferase: ACGY09_20260.
3) L-Aspartate <=> Oxaloacetate. Reaction R00355 (ACGY09_20260), as in step 2 of module M00170.
4) Oxaloacetate <=> Phosphoenolpyruvate. ATP + Oxaloacetate <=> ADP + Phosphoenolpyruvate + CO2 (R00341, EC 4.1.1.49). Catalysed by phosphoenolpyruvate carboxykinase (ATP): pckA (ACGY09_07330).

## Isoleucine biosynthesis, pyruvate => 2-oxobutanoate (module M00535, partly present)
1) Pyruvate <=> (R)-2-Methylmalate. Reaction R07399.
2) (R)-2-Methylmalate <=> 2-Methylmaleate. (R)-2-Methylmalate <=> 2-Methylmaleate + H2O (R03896, EC 4.2.1.35). Catalysed by 3-isopropylmalate/(R)-2-methylmalate dehydratase large subunit: leuC; 3-isopropylmalate/(R)-2-methylmalate dehydratase small subunit: leuD.
3) 2-Methylmaleate <=> D-erythro-3-Methylmalate. 2-Methylmaleate + H2O <=> D-erythro-3-Methylmalate (R03898, EC 4.2.1.35). Catalysed by 3-isopropylmalate/(R)-2-methylmalate dehydratase large subunit: leuC; 3-isopropylmalate/(R)-2-methylmalate dehydratase small subunit: leuD.
4) D-erythro-3-Methylmalate <=> 2-Oxobutanoate. 2-Oxobutanoate + CO2 + NADH + H+ <=> D-erythro-3-Methylmalate + NAD+ (R00994, EC 1.1.1.85). Catalysed by 3-isopropylmalate dehydrogenase: leuB.

## Trehalose biosynthesis, D-glucose-1P => trehalose (module M00565, partly present)
1) D-Glucose 1-phosphate <=> ADP-glucose. Reaction R00948.
2) ADP-glucose <=> Amylose. ADP-glucose + Amylose <=> ADP + Amylose (R02421, EC 2.4.1.21). Catalysed by starch synthase: glgA (ACGY09_15150).
3) Amylose <=> Starch (R02110, EC 2.4.1.18). Catalysed by 1,4-alpha-glucan branching enzyme: ACGY09_11870.
4) Starch <=> Maltodextrin. Starch + n H2O <=> (n+1) Maltodextrin (R11261, EC 3.2.1.68). Catalysed by isoamylase: glgX (ACGY09_03945), glgX (ACGY09_09460).
5) Maltodextrin <=> 1-alpha-D-[(1->4)-alpha-D-Glucosyl](n-1)-alpha-D-glucopyranoside. Reaction R01824.
6) 1-alpha-D-[(1->4)-alpha-D-Glucosyl](n-1)-alpha-D-glucopyranoside <=> alpha,alpha-Trehalose. Reaction R11256.

## Serine biosynthesis, glycerate-3P => serine (module M00020, partly present)
1) 3-Phospho-D-glycerate <=> 3-Phosphonooxypyruvate. 3-Phospho-D-glycerate + NAD+ <=> 3-Phosphonooxypyruvate + NADH + H+ (R01513, EC 1.1.1.95). Catalysed by D-3-phosphoglycerate dehydrogenase / 2-oxoglutarate reductase: ACGY09_21230.
2) 3-Phosphonooxypyruvate <=> O-Phospho-L-serine. O-Phospho-L-serine + 2-Oxoglutarate <=> 3-Phosphonooxypyruvate + L-Glutamate (R04173, EC 2.6.1.52). Catalysed by phosphoserine aminotransferase: serC (ACGY09_00240).
3) O-Phospho-L-serine <=> L-Serine. Reaction R00582.

## Methionine degradation (module M00035, partly present)
1) L-Methionine <=> S-Adenosyl-L-methionine. Orthophosphate + Diphosphate + S-Adenosyl-L-methionine <=> ATP + L-Methionine + H2O (R00177, EC 2.5.1.6). Catalysed by S-adenosylmethionine synthetase: metK (ACGY09_18115).
2) S-Adenosyl-L-methionine <=> S-Adenosyl-L-homocysteine. Reaction R04858.
3) S-Adenosyl-L-homocysteine <=> L-Homocysteine. S-Adenosyl-L-homocysteine + H2O <=> Adenosine + L-Homocysteine (R00192, EC 3.13.2.1). Catalysed by adenosylhomocysteinase: ahcY (ACGY09_21275).
4) L-Serine + L-Homocysteine <=> L-Cystathionine. Reaction R01290.

## Polyamine biosynthesis, arginine => agmatine => putrescine => spermidine (module M00133, partly present)
1) L-Arginine <=> Agmatine. L-Arginine <=> Agmatine + CO2 (R00566, EC 4.1.1.19). Catalysed by arginine decarboxylase: speA (ACGY09_17670).
2) Agmatine <=> Putrescine. Reaction R01157.
3) New starting compound: S-Adenosyl-L-methionine <=> S-Adenosylmethioninamine. S-Adenosyl-L-methionine + H+ <=> S-Adenosylmethioninamine + CO2 (R00178, EC 4.1.1.50). Catalysed by S-adenosylmethionine decarboxylase: speD (ACGY09_11970).
4) S-Adenosylmethioninamine + Putrescine <=> Spermidine. Reaction R01920.

## CMP-KDO biosynthesis, ribulose-5P => CMP-KDO (module M00063, partly present)
1) D-Ribulose 5-phosphate <=> D-Arabinose 5-phosphate. Reaction R01530.
2) D-Arabinose 5-phosphate <=> 3-Deoxy-D-manno-octulosonate 8-phosphate. 3-Deoxy-D-manno-octulosonate 8-phosphate + Orthophosphate <=> Phosphoenolpyruvate + D-Arabinose 5-phosphate + H2O (R03254, EC 2.5.1.55). Catalysed by 2-dehydro-3-deoxyphosphooctonate aldolase (KDO 8-P synthase): kdsA (ACGY09_03940).
3) 3-Deoxy-D-manno-octulosonate 8-phosphate <=> 3-Deoxy-D-manno-octulosonate. Reaction R03350.
4) 3-Deoxy-D-manno-octulosonate <=> CMP-3-deoxy-D-manno-octulosonate. CTP + 3-Deoxy-D-manno-octulosonate <=> Diphosphate + CMP-3-deoxy-D-manno-octulosonate (R03351, EC 2.7.7.38). Catalysed by 3-deoxy-manno-octulosonate cytidylyltransferase (CMP-KDO synthetase): kdsB (ACGY09_08390).

## Assimilatory nitrate reduction, nitrate => ammonia (module M00531, partly present)
1) Nitrate <=> Nitrite. Reaction R00791 or R00794 or R00796 or R00798.
2) Nitrite <=> Ammonia. Ammonia + 3 NAD+ + 2 H2O <=> Nitrite + 3 NADH + 3 H+ (R00787, EC 1.7.1.4). Catalysed by nitrite reductase [NAD(P)H]: nirB (ACGY09_24780). Alternatively: Ammonia + 3 NADP+ + 2 H2O <=> Nitrite + 3 NADPH + 3 H+ (R00789, EC 1.7.1.4). Catalysed by nitrite reductase [NAD(P)H]: nirB.

## Glycogen degradation, glycogen => glucose-6P (module M00855, partly present)
1) Starch <=> D-Glucose 1-phosphate. Starch + Orthophosphate <=> Amylose + D-Glucose 1-phosphate (R02111, EC 2.4.1.1). Catalysed by glycogen phosphorylase: glgP (ACGY09_18245); 4-alpha-glucanotransferase: malQ (ACGY09_22785).
2) D-Glucose 1-phosphate <=> D-Glucose 6-phosphate (R08639, EC 5.4.2.2). Catalysed by phosphoglucomutase: pgm (ACGY09_05390).

## GDP-DDmanHep biosynthesis, sedoheptulose-7P => GDP-DDmanHep (module M01028, partly present)
1) Sedoheptulose 7-phosphate <=> D-glycero-alpha-D-manno-Heptose 7-phosphate (R09769, EC 5.3.1.28). Catalysed by D-sedoheptulose 7-phosphate isomerase: ACGY09_05020.
2) D-glycero-alpha-D-manno-Heptose 7-phosphate <=> D-glycero-alpha-D-manno-Heptose 1,7-bisphosphate. Reaction R09770.
3) D-glycero-alpha-D-manno-Heptose 1,7-bisphosphate <=> D-glycero-alpha-D-manno-Heptose 1-phosphate. D-glycero-alpha-D-manno-Heptose 1,7-bisphosphate + H2O <=> D-glycero-alpha-D-manno-Heptose 1-phosphate + Orthophosphate (R09771, EC 3.1.3.83). Catalysed by D-glycero-D-manno-heptose 1,7-bisphosphate phosphatase: gmhB.
4) D-glycero-alpha-D-manno-Heptose 1-phosphate <=> GDP-D-glycero-alpha-D-manno-heptose. Reaction R09772.

## Further reactions
Acetyl-CoA <=> Malonyl-CoA. ATP + Acetyl-CoA + HCO3- <=> ADP + Orthophosphate + Malonyl-CoA (R00742, EC 6.4.1.2). Catalysed by acetyl-CoA carboxylase, biotin carboxylase subunit: accC (ACGY09_13155); acetyl-CoA carboxylase carboxyl transferase subunit beta: accD (ACGY09_01080); acetyl-CoA carboxylase biotin carboxyl carrier protein: accB (ACGY09_13150).
Catechol <=> 2-Hydroxymuconate semialdehyde. Catechol + Oxygen <=> 2-Hydroxymuconate semialdehyde (R00816, EC 1.13.11.2). Catalysed by catechol 2,3-dioxygenase: ACGY09_22775.
4-Methylcatechol <=> 2-Hydroxy-5-methyl-cis,cis-muconic semialdehyde. 4-Methylcatechol + Oxygen <=> 2-Hydroxy-5-methyl-cis,cis-muconic semialdehyde (R05295, EC 1.13.11.2). Catalysed by catechol 2,3-dioxygenase: ACGY09_22775.
Pyruvate <=> Phosphoenolpyruvate. ATP + Pyruvate + Orthophosphate <=> AMP + Phosphoenolpyruvate + Diphosphate (R00206, EC 2.7.9.1). Catalysed by pyruvate, orthophosphate dikinase: ppdK (ACGY09_21245).
Succinate <=> Succinyl-CoA. ATP + Succinate + CoA <=> ADP + Orthophosphate + Succinyl-CoA (R00405, EC 6.2.1.5). Catalysed by succinyl-CoA synthetase alpha subunit: sucD (ACGY09_17745); succinyl-CoA synthetase beta subunit: sucC (ACGY09_17740).
2-Oxoglutarate <=> L-Glutamate. L-Glutamate + NADP+ + H2O <=> 2-Oxoglutarate + Ammonia + NADPH + H+ (R00248, EC 1.4.1.3). Catalysed by glutamate dehydrogenase (NAD(P)+): ACGY09_21095.
D-Erythrose 4-phosphate + Glycerone phosphate <=> Sedoheptulose 1,7-bisphosphate. Sedoheptulose 1,7-bisphosphate <=> Glycerone phosphate + D-Erythrose 4-phosphate (R01829, EC 4.1.2.13). Catalysed by fructose-bisphosphate aldolase, class II: fba.
6-(Hydroxymethyl)-7,8-dihydropterin <=> 6-Hydroxymethyl-7,8-dihydropterin diphosphate. ATP + 6-(Hydroxymethyl)-7,8-dihydropterin <=> AMP + 6-Hydroxymethyl-7,8-dihydropterin diphosphate (R03503, EC 2.7.6.3). Catalysed by 2-amino-4-hydroxy-6-hydroxymethyldihydropteridine diphosphokinase: folK (ACGY09_01200).
6-(Hydroxymethyl)-7,8-dihydropterin <=> Dihydropteroate. 6-(Hydroxymethyl)-7,8-dihydropterin + 4-Aminobenzoate <=> Dihydropteroate + H2O (R03066, EC 2.5.1.15). Catalysed by dihydropteroate synthase: folP (ACGY09_05315).
6-Hydroxymethyl-7,8-dihydropterin diphosphate <=> Dihydropteroate. 6-Hydroxymethyl-7,8-dihydropterin diphosphate + 4-Aminobenzoate <=> Diphosphate + Dihydropteroate (R03067, EC 2.5.1.15). Catalysed by dihydropteroate synthase: folP.
S-Methyl-5-thio-D-ribose 1-phosphate <=> S-Methyl-5-thio-D-ribulose 1-phosphate (R04420, EC 5.3.1.23). Catalysed by methylthioribose-1-phosphate isomerase: mtnA (ACGY09_13650).
Uroporphyrinogen III <=> Precorrin 2. 2 S-Adenosyl-L-methionine + Uroporphyrinogen III <=> 2 S-Adenosyl-L-homocysteine + Precorrin 2 (R03194, EC 2.1.1.107). Catalysed by uroporphyrinogen III methyltransferase / synthase: cobA.
(S)-2-Hydroxyglutarate <=> 2-Oxoglutarate. (S)-2-Hydroxyglutarate + Quinone <=> 2-Oxoglutarate + Hydroquinone (R12217, EC 1.1.5.13). Catalysed by (S)-2-hydroxyglutarate dehydrogenase: lhgO (ACGY09_09855).
L-2-Aminoadipate 6-semialdehyde <=> L-2-Aminoadipate (R13037). Catalysed by L-aminoadipate-semialdehyde dehydrogenase: ACGY09_17420.
UDP-N-acetyl-alpha-D-glucosamine <=> UDP-3-O-(3-hydroxytetradecanoyl)-N-acetylglucosamine. (3R)-3-Hydroxytetradecanoyl-[acyl-carrier protein] + UDP-N-acetyl-alpha-D-glucosamine <=> Acyl-carrier protein + UDP-3-O-(3-hydroxytetradecanoyl)-N-acetylglucosamine (R04567, EC 2.3.1.129). Catalysed by UDP-N-acetylglucosamine acyltransferase: lpxA (ACGY09_10495).
UDP-3-O-(3-hydroxytetradecanoyl)-D-glucosamine <=> UDP-2,3-bis(3-hydroxytetradecanoyl)glucosamine. UDP-3-O-(3-hydroxytetradecanoyl)-D-glucosamine + (3R)-3-Hydroxytetradecanoyl-[acyl-carrier protein] <=> UDP-2,3-bis(3-hydroxytetradecanoyl)glucosamine + Acyl-carrier protein (R04550, EC 2.3.1.191). Catalysed by UDP-3-O-[3-hydroxymyristoyl] glucosamine N-acyltransferase: lpxD (ACGY09_10450).
UDP-2,3-bis(3-hydroxytetradecanoyl)glucosamine + Lipid X <=> Lipid A disaccharide. UDP-2,3-bis(3-hydroxytetradecanoyl)glucosamine + Lipid X <=> UDP + Lipid A disaccharide (R04606, EC 2.4.1.182). Catalysed by lipid-A-disaccharide synthase: lpxB (ACGY09_12975).
Lipid A disaccharide <=> 2,3,2'3'-Tetrakis(3-hydroxytetradecanoyl)-D-glucosaminyl-1,6-beta-D-glucosamine 1,4'-bisphosphate. ATP + Lipid A disaccharide <=> ADP + 2,3,2'3'-Tetrakis(3-hydroxytetradecanoyl)-D-glucosaminyl-1,6-beta-D-glucosamine 1,4'-bisphosphate (R04657, EC 2.7.1.130). Catalysed by tetraacyldisaccharide 4'-kinase: lpxK (ACGY09_16005).
Malonyl-[acp] methyl ester <=> 3-Ketoglutaryl-[acp] methyl ester. Malonyl-[acp] methyl ester + Malonyl-[acyl-carrier protein] <=> 3-Ketoglutaryl-[acp] methyl ester + CO2 + Acyl-carrier protein (R10115, EC 2.3.1.179). Catalysed by 3-oxoacyl-[acyl-carrier-protein] synthase II: fabF.
3-Ketoglutaryl-[acp] methyl ester <=> 3-Hydroxyglutaryl-[acp] methyl ester. 3-Ketoglutaryl-[acp] methyl ester + NADPH + H+ <=> 3-Hydroxyglutaryl-[acp] methyl ester + NADP+ (R10116, EC 1.1.1.100). Catalysed by 3-oxoacyl-[acyl-carrier protein] reductase: ACGY09_08265, ACGY09_22285.
Glutaryl-[acp] methyl ester <=> 3-Ketopimeloyl-[acp] methyl ester. Glutaryl-[acp] methyl ester + Malonyl-[acyl-carrier protein] <=> 3-Ketopimeloyl-[acp] methyl ester + CO2 + Acyl-carrier protein (R10119, EC 2.3.1.179). Catalysed by 3-oxoacyl-[acyl-carrier-protein] synthase II: fabF.
3-Ketopimeloyl-[acp] methyl ester <=> 3-Hydroxypimeloyl-[acp] methyl ester. 3-Ketopimeloyl-[acp] methyl ester + NADPH + H+ <=> 3-Hydroxypimeloyl-[acp] methyl ester + NADP+ (R10120, EC 1.1.1.100). Catalysed by 3-oxoacyl-[acyl-carrier protein] reductase: ACGY09_08265, ACGY09_22285.
GTP <=> 2,5-Diamino-6-(5-phospho-D-ribosylamino)pyrimidin-4(3H)-one. GTP + 4 H2O <=> Formate + 2,5-Diamino-6-(5-phospho-D-ribosylamino)pyrimidin-4(3H)-one + 2 Orthophosphate (R00425, EC 3.5.4.25). Catalysed by 3,4-dihydroxy 2-butanone 4-phosphate synthase / GTP cyclohydrolase II: ribA (ACGY09_21210).
2,5-Diamino-6-(5-phospho-D-ribosylamino)pyrimidin-4(3H)-one <=> 5-Amino-6-(5'-phosphoribosylamino)uracil. 2,5-Diamino-6-(5-phospho-D-ribosylamino)pyrimidin-4(3H)-one + H2O <=> 5-Amino-6-(5'-phosphoribosylamino)uracil + Ammonia (R03459, EC 3.5.4.26). Catalysed by diaminohydroxyphosphoribosylaminopyrimidine deaminase / 5-amino-6-(5-phosphoribosylamino)uracil reductase: ribD (ACGY09_03900).
5-Amino-6-(5'-phosphoribosylamino)uracil <=> 5-Amino-6-(5'-phospho-D-ribitylamino)uracil. 5-Amino-6-(5'-phospho-D-ribitylamino)uracil + NADP+ <=> 5-Amino-6-(5'-phosphoribosylamino)uracil + NADPH + H+ (R03458, EC 1.1.1.193). Catalysed by diaminohydroxyphosphoribosylaminopyrimidine deaminase / 5-amino-6-(5-phosphoribosylamino)uracil reductase: ribD.
D-Ribulose 5-phosphate <=> L-3,4-Dihydroxybutan-2-one 4-phosphate. D-Ribulose 5-phosphate <=> L-3,4-Dihydroxybutan-2-one 4-phosphate + Formate (R07281, EC 4.1.99.12). Catalysed by 3,4-dihydroxy 2-butanone 4-phosphate synthase / GTP cyclohydrolase II: ribA.
5-Amino-6-(1-D-ribitylamino)uracil + L-3,4-Dihydroxybutan-2-one 4-phosphate <=> 6,7-Dimethyl-8-(D-ribityl)lumazine. 5-Amino-6-(1-D-ribitylamino)uracil + L-3,4-Dihydroxybutan-2-one 4-phosphate <=> 6,7-Dimethyl-8-(D-ribityl)lumazine + 2 H2O + Orthophosphate (R04457, EC 2.5.1.78). Catalysed by 6,7-dimethyl-8-ribityllumazine synthase: ribE (ACGY09_16570).
Aminoimidazole ribotide <=> 4-Amino-2-methyl-5-(phosphooxymethyl)pyrimidine. Aminoimidazole ribotide + S-Adenosyl-L-methionine <=> 4-Amino-2-methyl-5-(phosphooxymethyl)pyrimidine + 5'-Deoxyadenosine + L-Methionine + Formate + CO (R03472, EC 4.1.99.17). Catalysed by phosphomethylpyrimidine synthase: thiC (ACGY09_01295).
L-Homoserine <=> O-Succinyl-L-homoserine. Succinyl-CoA + L-Homoserine <=> CoA + O-Succinyl-L-homoserine (R01777, EC 2.3.1.46). Catalysed by homoserine O-acetyltransferase/O-succinyltransferase: ACGY09_08660.
L-Homocysteine <=> L-Methionine. 5-Methyltetrahydrofolate + L-Homocysteine <=> Tetrahydrofolate + L-Methionine (R00946, EC 2.1.1.13). Catalysed by 5-methyltetrahydrofolate--homocysteine methyltransferase: metH (ACGY09_01410).
Coproporphyrinogen III <=> Coproporphyrin III. Coproporphyrinogen III + 3 Oxygen <=> Coproporphyrin III + 3 Hydrogen peroxide (R04178, EC 1.3.3.15). Catalysed by protoporphyrinogen/coproporphyrinogen III oxidase: hemG.
Glycine <=> Iminoglycine. Glycine + Oxygen <=> Iminoglycine + Hydrogen peroxide (R07463, EC 1.4.3.19). Catalysed by glycine oxidase: thiO (ACGY09_20970).
Oxaloacetate + Propanoyl-CoA <=> 2-Methylcitrate. 2-Methylcitrate + CoA <=> Propanoyl-CoA + Oxaloacetate + H2O (R00931, EC 2.3.3.5). Catalysed by 2-methylcitrate synthase: ACGY09_01890, ACGY09_05735.
(Z)-But-2-ene-1,2,3-tricarboxylate <=> (2S,3R)-3-Hydroxybutane-1,2,3-tricarboxylate. (2S,3R)-3-Hydroxybutane-1,2,3-tricarboxylate <=> (Z)-But-2-ene-1,2,3-tricarboxylate + H2O (R04425, EC 4.2.1.99). Catalysed by aconitate hydratase A / 2-methylisocitrate dehydratase: acnA.
Enzyme N6-(dihydrolipoyl)lysine <=> Enzyme N6-(lipoyl)lysine. Enzyme N6-(dihydrolipoyl)lysine + NAD+ <=> Enzyme N6-(lipoyl)lysine + NADH + H+ (R07618, EC 1.8.1.4). Catalysed by dihydrolipoyl dehydrogenase: lpdA.
Formylmethanofuran <=> 5-Formyl-5,6,7,8-tetrahydromethanopterin. Formylmethanofuran + 5,6,7,8-Tetrahydromethanopterin <=> Methanofuran + 5-Formyl-5,6,7,8-tetrahydromethanopterin (R03390, EC 2.3.1.101). Catalysed by formylmethanofuran--tetrahydromethanopterin N-formyltransferase: fhcD (ACGY09_00985), fhcD (ACGY09_08750).
5-Formyl-5,6,7,8-tetrahydromethanopterin <=> 5,10-Methenyltetrahydromethanopterin. 5,10-Methenyltetrahydromethanopterin + H2O <=> 5-Formyl-5,6,7,8-tetrahydromethanopterin + H+ (R03464, EC 3.5.4.27). Catalysed by methenyltetrahydromethanopterin cyclohydrolase: mch (ACGY09_00500).
N-Acetyl-L-glutamate <=> N-Acetyl-L-glutamate 5-phosphate. ATP + N-Acetyl-L-glutamate <=> ADP + N-Acetyl-L-glutamate 5-phosphate (R02649, EC 2.7.2.8). Catalysed by acetylglutamate kinase: argB (ACGY09_11880).
N-Acetyl-L-glutamate 5-phosphate <=> N-Acetyl-L-glutamate 5-semialdehyde. N-Acetyl-L-glutamate 5-semialdehyde + Orthophosphate + NADP+ <=> N-Acetyl-L-glutamate 5-phosphate + NADPH + H+ (R03443, EC 1.2.1.38). Catalysed by N-acetyl-gamma-glutamyl-phosphate reductase: argC (ACGY09_17080).
Indoleglycerol phosphate <=> Indole. Indoleglycerol phosphate <=> Indole + D-Glyceraldehyde 3-phosphate (R02340, EC 4.2.1.20). Catalysed by tryptophan synthase alpha chain: trpA.
Pantetheine 4'-phosphate <=> Dephospho-CoA. ATP + Pantetheine 4'-phosphate <=> Diphosphate + Dephospho-CoA (R03035, EC 2.7.7.3). Catalysed by pantetheine-phosphate adenylyltransferase: coaD (ACGY09_09245).
Acetyl phosphate <=> Acetyl-CoA. Acetyl-CoA + Orthophosphate <=> CoA + Acetyl phosphate (R00230, EC 2.3.1.8). Catalysed by phosphate acetyltransferase: pta (ACGY09_10590); putative phosphotransacetylase: pduL (ACGY09_16880).
Acetate <=> Acetyl-CoA. ATP + Acetate + CoA <=> AMP + Diphosphate + Acetyl-CoA (R00235, EC 6.2.1.1). Catalysed by acetyl-CoA synthetase: acs (ACGY09_23035).
5,10-Methylenetetrahydrofolate <=> 5-Methyltetrahydrofolate. 5-Methyltetrahydrofolate + NAD+ <=> 5,10-Methylenetetrahydrofolate + NADH + H+ (R07168, EC 1.5.1.54). Catalysed by methylenetetrahydrofolate reductase (NADH): metF (ACGY09_21270).
2-Oxo-3-hydroxy-4-phosphobutanoate <=> O-Phospho-4-hydroxy-L-threonine. O-Phospho-4-hydroxy-L-threonine + 2-Oxoglutarate <=> 2-Oxo-3-hydroxy-4-phosphobutanoate + L-Glutamate (R05085, EC 2.6.1.52). Catalysed by phosphoserine aminotransferase: serC.
Pyridoxine phosphate <=> Pyridoxal phosphate. Pyridoxine phosphate + Oxygen <=> Hydrogen peroxide + Pyridoxal phosphate (R00278, EC 1.4.3.5). Catalysed by pyridoxamine 5'-phosphate oxidase: pdxH (ACGY09_08420).
D-Galactonate <=> 2-Dehydro-3-deoxy-D-galactonate. D-Galactonate <=> 2-Dehydro-3-deoxy-D-galactonate + H2O (R03033, EC 4.2.1.6). Catalysed by galactonate dehydratase: dgoD (ACGY09_22685).
IMP <=> Inosine. IMP + H2O <=> Inosine + Orthophosphate (R01126, EC 3.1.3.5). Catalysed by 5'/3'-nucleotidase: surE (ACGY09_00640).
AMP <=> Adenosine. AMP + H2O <=> Adenosine + Orthophosphate (R00183, EC 3.1.3.5). Catalysed by 5'/3'-nucleotidase: surE.
Thiamin monophosphate <=> Thiamine. Thiamin monophosphate + H2O <=> Thiamine + Orthophosphate (R02135, EC 3.1.3.100). Catalysed by ribosome biogenesis GTPase / thiamine phosphate phosphatase: rsgA (ACGY09_07745), rsgA (ACGY09_10240).
2-trans,6-trans-Farnesal <=> Farnesoic acid. 2-trans,6-trans-Farnesal + NAD+ + H2O <=> Farnesoic acid + NADH + H+ (R08146, EC 1.2.1.3). Catalysed by aldehyde dehydrogenase (NAD+): ACGY09_07395, ACGY09_16590, ACGY09_20780.
Orotate + 5-Phospho-alpha-D-ribose 1-diphosphate <=> Orotidine 5'-phosphate. Orotidine 5'-phosphate + Diphosphate <=> Orotate + 5-Phospho-alpha-D-ribose 1-diphosphate (R01870, EC 2.4.2.10). Catalysed by orotate phosphoribosyltransferase: pyrE (ACGY09_23265).
Orotidine 5'-phosphate <=> UMP. Orotidine 5'-phosphate <=> UMP + CO2 (R00965, EC 4.1.1.23). Catalysed by orotidine-5'-phosphate decarboxylase: pyrF (ACGY09_12205).
8-Amino-7-oxononanoate <=> 7,8-Diaminononanoate. S-Adenosyl-L-methionine + 8-Amino-7-oxononanoate <=> S-Adenosyl-4-methylthio-2-oxobutanoate + 7,8-Diaminononanoate (R03231, EC 2.6.1.62). Catalysed by adenosylmethionine---8-amino-7-oxononanoate aminotransferase: bioA (ACGY09_06055).
Dethiobiotin <=> Biotin. Dethiobiotin + Sulfur donor + 2 S-Adenosyl-L-methionine + 2 e- + 2 H+ <=> Biotin + 2 L-Methionine + 2 5'-Deoxyadenosine (R01078, EC 2.8.1.6). Catalysed by biotin synthase: bioB (ACGY09_08900).
Tyramine <=> gamma-Glutamyltyramine. ATP + Tyramine + L-Glutamate <=> ADP + Orthophosphate + gamma-Glutamyltyramine (R10902, EC 6.3.4.24). Catalysed by tyramine---L-glutamate ligase: ACGY09_18635.
3-[(1-Carboxyvinyl)oxy]benzoate <=> 6-Amino-6-deoxyfutalosine. S-Adenosyl-L-methionine + 3-[(1-Carboxyvinyl)oxy]benzoate + H2O <=> 6-Amino-6-deoxyfutalosine + L-Methionine + HCO3- (R10667, EC 2.5.1.120). Catalysed by aminodeoxyfutalosine synthase: mqnE (ACGY09_11570).
Dehypoxanthine futalosine <=> Cyclic dehypoxanthine futalosine. Dehypoxanthine futalosine + S-Adenosyl-L-methionine <=> Cyclic dehypoxanthine futalosine + 5'-Deoxyadenosine + L-Methionine (R08588, EC 1.21.98.1). Catalysed by cyclic dehypoxanthinyl futalosine synthase: mqnC (ACGY09_25330).
L-Tyrosine <=> 3-(4-Hydroxyphenyl)pyruvate. L-Tyrosine + 2-Oxoglutarate <=> 3-(4-Hydroxyphenyl)pyruvate + L-Glutamate (R00734, EC 2.6.1.1, 2.6.1.9). Catalysed by aspartate aminotransferase: ACGY09_20260; histidinol-phosphate aminotransferase: hisC.
O-Phospho-L-homoserine <=> L-Threonine. O-Phospho-L-homoserine + H2O <=> L-Threonine + Orthophosphate (R01466, EC 4.2.3.1). Catalysed by threonine synthase: ACGY09_14760.
L-Xylulose 5-phosphate <=> L-Ribulose 5-phosphate. L-Ribulose 5-phosphate <=> L-Xylulose 5-phosphate (R03244, EC 5.1.3.22). Catalysed by L-ribulose-5-phosphate 3-epimerase: ACGY09_14010.
Sarcosine <=> Glycine. Sarcosine + H2O + Oxygen <=> Glycine + Formaldehyde + Hydrogen peroxide (R00610, EC 1.5.3.1). Catalysed by sarcosine oxidase: solA (ACGY09_18735).
3-Aminopropanal <=> beta-Alanine. 3-Aminopropanal + NAD+ + H2O <=> beta-Alanine + NADH + H+ (R00904, EC 1.2.1.3). Catalysed by aldehyde dehydrogenase (NAD+): ACGY09_07395, ACGY09_16590, ACGY09_20780.
dTDP-glucose <=> dTDP-4-oxo-6-deoxy-D-glucose. dTDP-glucose <=> dTDP-4-oxo-6-deoxy-D-glucose + H2O (R06513, EC 4.2.1.46). Catalysed by dTDP-glucose 4,6-dehydratase: rfbB (ACGY09_01870).
D-Glucose 1-phosphate <=> CDP-glucose. CTP + D-Glucose 1-phosphate <=> Diphosphate + CDP-glucose (R00956, EC 2.7.7.33). Catalysed by glucose-1-phosphate cytidylyltransferase: rfbF (ACGY09_17830).
GDP-mannose <=> GDP-4-dehydro-6-deoxy-D-mannose. GDP-mannose <=> GDP-4-dehydro-6-deoxy-D-mannose + H2O (R00888, EC 4.2.1.47). Catalysed by GDPmannose 4,6-dehydratase: gmd (ACGY09_01825).
N4-Acetylaminobutanal <=> 4-Acetamidobutanoate. N4-Acetylaminobutanal + NAD+ + H2O <=> 4-Acetamidobutanoate + NADH + H+ (R05050, EC 1.2.1.3). Catalysed by aldehyde dehydrogenase (NAD+): ACGY09_07395, ACGY09_16590, ACGY09_20780.
Adenylyl sulfate <=> 3'-Phosphoadenylyl sulfate. ATP + Adenylyl sulfate <=> ADP + 3'-Phosphoadenylyl sulfate (R00509, EC 2.7.1.25). Catalysed by adenylylsulfate kinase: cysC (ACGY09_07380).
2,5-Dioxopentanoate <=> 2-Oxoglutarate. 2,5-Dioxopentanoate + NADP+ + H2O <=> 2-Oxoglutarate + NADPH + H+ (R00264, EC 1.2.1.3). Catalysed by aldehyde dehydrogenase (NAD+): ACGY09_07395, ACGY09_16590, ACGY09_20780.
(S)-1-Pyrroline-5-carboxylate <=> L-Proline. L-Proline + NAD+ <=> (S)-1-Pyrroline-5-carboxylate + NADH + H+ (R01248, EC 1.5.1.2). Catalysed by pyrroline-5-carboxylate reductase: proC.
GMP <=> Guanosine. GMP + H2O <=> Guanosine + Orthophosphate (R01227, EC 3.1.3.5). Catalysed by 5'/3'-nucleotidase: surE.
N(alpha)-Acetyl-L-2,4-diaminobutyrate <=> L-2,4-Diaminobutanoate. N(alpha)-Acetyl-L-2,4-diaminobutyrate + H2O <=> L-2,4-Diaminobutanoate + Acetate (R09801, EC 3.5.1.125). Catalysed by N2-acetyl-L-2,4-diaminobutanoate deacetylase: ACGY09_12320.
alpha-D-Glucose 6-phosphate <=> D-Glucose 1-phosphate. D-Glucose 1-phosphate <=> alpha-D-Glucose 6-phosphate (R00959, EC 5.4.2.2). Catalysed by phosphoglucomutase: pgm.
L-Arogenate <=> L-Phenylalanine. L-Arogenate <=> L-Phenylalanine + H2O + CO2 (R00691, EC 4.2.1.51). Catalysed by chorismate mutase / prephenate dehydratase: pheA.
UDP-glucuronate <=> UDP-D-xylose. UDP-glucuronate <=> UDP-D-xylose + CO2 (R01384, EC 4.1.1.35). Catalysed by UDP-glucuronate decarboxylase: ACGY09_04015.
O-Acetyl-L-serine + Hydrogen sulfide <=> L-Cysteine. O-Acetyl-L-serine + Hydrogen sulfide <=> L-Cysteine + Acetate (R00897, EC 2.5.1.47). Catalysed by cysteine synthase: cysK (ACGY09_12900), cysK (ACGY09_23490).
UDP-N-acetyl-alpha-D-glucosamine <=> UDP-N-acetyl-D-mannosamine (R00420, EC 5.1.3.14). Catalysed by UDP-N-acetylglucosamine 2-epimerase (non-hydrolysing): wecB (ACGY09_22255).
